The Consensus Genome-Scale Metabolic Model of Yeast (hongzhonglu/digital_cell_course), a genome-scale metabolic model of Saccharomyces cerevisiae S288C: subsystems with one or two reactions

Propanoate metabolism
- H2O + oxaloacetate + propionyl-CoA -> 2-methylcitrate + coenzyme A + H+ in the mitochondrion. 2-methylcitrate synthase (EC 2.3.3.1), encoded by CIT3 [YPR001W]. PMID 16332871.
- dihydroxyacetone phosphate -> methylglyoxal + phosphate in the cytoplasm. methylglyoxal synthase, no gene assigned.

Biotin metabolism
- H+ + L-alanine + pimeloyl-CoA -> 8-amino-7-oxononanoate + carbon dioxide + coenzyme A in the cytoplasm. 8-amino-7-oxononanoate synthase, no gene assigned. PMID 16269718. model.S(601,77) curated (PR #222)

Fatty acid degradation
- 2 acetyl-CoA <-> acetoacetyl-CoA + coenzyme A in the cytoplasm. acetyl-CoA C-acetyltransferase (EC 2.3.1.9), encoded by ERG10 [YPL028W].
- 2 acetyl-CoA <-> acetoacetyl-CoA + coenzyme A in the mitochondrion. acetyl-CoA C-acetyltransferase (EC 2.3.1.9), encoded by ERG10 [YPL028W].

Cellular response to anaerobic conditions
- FADH2 + fumarate <-> FAD + H+ + succinate in the cytoplasm. soluble fumarate reductase (EC 1.3.1.6), encoded by FRD1 [YEL047C]. PMID 22672422. model.S(601,351) curated (PR #222)
- FMNH2 + fumarate <-> FMN + H+ + succinate in the cytoplasm. fumarate reductase (FMN) (EC 1.3.1.6), encoded by FRD1 [YEL047C]. PMID 22672422, 12393208. MetaNetX ID curated (PR #220) | alternative MetaNetX ID MNXR99636 (PR #220) | model.S(601,767) curated (PR #222)

Transport [e, ce]
- zymosterol [extracellular] <-> zymosterol [cell envelope]. zymosterol transport, encoded by PDR11 [YIL013C] or AUS1 [YOR011W]. PMID 12077145.

Transport [m, v]
- Zn(2+) [mitochondrion] <-> Zn(2+) [vacuole]. Zinc transporter YKE4, encoded by ZRC1 [YMR243C] or COT1 [YOR316C]. added after new annotation (PR #142)

Superoxide metabolism
- 2 H+ + 2 superoxide -> hydrogen peroxide + oxygen in the cytoplasm. superoxide:superoxide oxidoreductase (EC 1.15.1.1), encoded by SOD1 [YJR104C]. added after new annotation (PR #142) | rxnDirection curated (PR #227)

Taurine and hypotaurine metabolism
- H2O + cysteamine S-phosphate -> phosphate + cysteamine in the cytoplasm. alkaline phosphatase (EC 3.1.3.-), no gene assigned. added after the Biolog update (PR #149); rhea:37251;cysteamine S-phosphate_P Source
- oxygen + cysteamine -> H+ + hypotaurine in the cytoplasm. Cysteamine:oxygen oxidoreductase (EC 1.13.11.19), no gene assigned. added after the Biolog update (PR #149); rhea:14409;cysteamine S-phosphate_P Source